A KEGG organism pathway
Organism: Brucella suis bv. 2 PT09172 (Prokaryotes > Bacteria > Alphaproteobacteria > Brucella)
Projected from a reference pathway through KEGG orthologs, so not all of it need apply to this organism.

Reactions:
D-Glucose 1-phosphate => UDP-glucose. UTP + D-Glucose 1-phosphate <=> Diphosphate + UDP-glucose (R00289, EC 2.7.7.9). Catalysed by UTP--glucose-1-phosphate uridylyltransferase: BSPT2_II0039.
D-Glucose 1-phosphate <=> D-Glucose 6-phosphate (R08639, EC 5.4.2.2). Catalysed by phosphoglucomutase: pgm (BSPT2_I0053).
D-Glucose 1-phosphate => CDP-glucose. CTP + D-Glucose 1-phosphate <=> Diphosphate + CDP-glucose (R00956, EC 2.7.7.33). Catalysed by glucose-1-phosphate cytidylyltransferase: BSPT2_II0398.
D-Glucose => D-Glucose 6-phosphate. ATP + D-Glucose <=> ADP + D-Glucose 6-phosphate (R00299, EC 2.7.1.2). Catalysed by glucokinase: glk (BSPT2_II1002).
D-Glucose 6-phosphate <=> D-Fructose 6-phosphate (R00771, EC 5.3.1.9). Catalysed by glucose-6-phosphate isomerase: BSPT2_I0304.
D-Fructose => D-Fructose 6-phosphate. ATP + D-Fructose <=> ADP + D-Fructose 6-phosphate (R00760, EC 2.7.1.4). Catalysed by fructokinase: frk (BSPT2_I0113).

The pathway described above: Starch and sucrose metabolism - Brucella suis bv. 2 PT09172
KEGG pathway bsuv00500
Class: Metabolism > Carbohydrate metabolism
